AGORA2 Staphylococcus epidermidis NIH051668: Valine, leucine, and isoleucine metabolism
Organism: Staphylococcus epidermidis NIH051668
37 reactions and 32 genes.

reaction | equation | compartment | EC | gene rule | PMID
(S)-2-methylbutanoyl-CoA:enzyme N6-(dihydrolipoyl)lysine S-(2-methylbutanoyl)transferase | 2-methylbutanoyl-CoA(4-) + dihydrolipoamide <=> S-(2-Methylbutanoyl)-dihydrolipoamide + CoA | cytosol | 2.3.1.168 | HMPREF1386_RS08150 | -
3-methylbutanoyl-CoA:enzyme N6-(dihydrolipoyl)lysine | dihydrolipoamide + Isovaleryl-CoA <=> S-(2-Methylbutanoyl)-dihydrolipoamide + CoA | cytosol | 2.3.1.168 | HMPREF1386_RS08150 | -
LPAMMBT2 | 2-Methyl-1-hydroxybutyl-TPP + lipoamide <=> S-(2-Methylbutanoyl)-dihydrolipoamide + Thiamine diphosphate | cytosol | 1.2.4.4 | HMPREF1386_RS08145 and HMPREF1386_RS08140 | -
Branched-chain alpha-keto acid dehydrogenase, E1 component, beta subunit (EC 1.2.4.4) | 3-methyl-2-oxobutanoate + H+ + Thiamine diphosphate => 2-Methyl-1-hydroxypropyl-TPP + CO2 | cytosol | 1.2.4.4 | HMPREF1386_RS08145 and HMPREF1386_RS08140 | -
LPAMMPT | 2-Methyl-1-hydroxypropyl-TPP + lipoamide <=> S-(2-Methylpropanoyl)-dihydrolipoamide + Thiamine diphosphate | cytosol | 1.2.4.4 | HMPREF1386_RS08140 and HMPREF1386_RS08145 | -
2-methylpropanoyl-coa[c]:enzyme N6-(dihydrolipoyl)lysine | dihydrolipoamide + isobutyryl-CoA(4-) <=> S-(2-Methylpropanoyl)-dihydrolipoamide + CoA | cytosol | 2.3.1.168 | HMPREF1386_RS08150 | -
3 methyl 2 oxopentanoate decarboxylase | 3-methyl-2-oxopentanoate + H+ + Thiamine diphosphate => 2-Methyl-1-hydroxybutyl-TPP + CO2 | cytosol | 1.2.4.4 | HMPREF1386_RS08140 and HMPREF1386_RS08145 | -
4-methyl-2-oxopentanoate decarboxylase | 4-methyl-2-oxopentanoate + H+ + Thiamine diphosphate => 3-Methyl-1-hydroxybutyl-TPP + CO2 | cytosol | 1.2.4.4 | HMPREF1386_RS08140 and HMPREF1386_RS08145 | -
LPAMMBT | 3-Methyl-1-hydroxybutyl-TPP + lipoamide <=> S-(3-Methylbutanoyl)-dihydrolipoamide + Thiamine diphosphate | cytosol | 1.2.4.4 | HMPREF1386_RS08145 and HMPREF1386_RS08140 | -
(S)-2-Aceto-2-hydroxybutanoate pyruvate-lyase (carboxylating) | 2-Oxobutanoate + Hydroxy ethyl Thiamin diphosphate <=> (S)-2-Aceto-2-hydroxybutanoate + Thiamine diphosphate | cytosol | 2.2.1.6 | 1155131.3.2404_6.peg or 1155131.3.2405_7.peg | -
(S)-2-Aceto-2-hydroxybutanoate isomerase | (S)-2-Aceto-2-hydroxybutanoate <=> (R)-3-Hydroxy-3-methyl-2-oxopentanoate | cytosol | 1.1.1.86, 5.4.99.3 | (WP_002484869.1 or HMPREF1386_RS00985) or (WP_002484869.1 or HMPREF1386_RS00985) | -
(R)-2,3-Dihydroxy-3-methylpentanoate:NADP+ oxidoreductase | (R)-2,3-Dihydroxy-3-methylpentanoate + NADP+ <=> (R)-3-Hydroxy-3-methyl-2-oxopentanoate + H+ + NADPH | cytosol | 1.1.1.86 | (HMPREF1386_RS00985 or WP_002484869.1) or (HMPREF1386_RS00985 or WP_002484869.1) | -
ketol-acid reductoisomerase (2-Acetolactate) | (S)-2-Aceto-2-hydroxybutanoate + H+ + NADPH <=> (R)-2,3-Dihydroxy-3-methylpentanoate + NADP+ | cytosol | 1.1.1.86 | 1155131.3.2406.peg | -
Dihydroxy-acid dehydratase (2,3-dihydroxy-3-methylpentanoate) | (R)-2,3-Dihydroxy-3-methylpentanoate => 3-methyl-2-oxopentanoate + H2O | cytosol | 4.2.1.9 | 1155131.3.2403.peg | -
Isoleucine Transaminase | 2-Oxoglutarate + L-isoleucine <=> 3-methyl-2-oxopentanoate + L-glutamate | cytosol | 2.6.1.42 | 1155131.3.39_18.peg | -
Leucine Transaminase | 2-Oxoglutarate + L-leucine <=> 4-methyl-2-oxopentanoate + L-glutamate | cytosol | 2.6.1.42, 2.6.1.6, 2.6.1.67 | 1155131.3.39_18.peg | -
Valine Transaminase | 2-Oxoglutarate + L-valine <=> 3-methyl-2-oxobutanoate + L-glutamate | cytosol | 2.6.1.42, 2.6.1.6 | 1155131.3.39_18.peg | -
3-methyl-2-oxobutanoate synthase | 3-Carboxy-3-hydroxy-4-methylpentanoate + CoA + H+ <=> 3-methyl-2-oxobutanoate + Acetyl-CoA + H2O | cytosol | 2.3.3.13, 4.1.3.12 | 1155131.3.2407.peg | -
pyruvatethiamin diphosphate acetaldehydetransferase | H+ + Pyruvate + Thiamine diphosphate => CO2 + Hydroxy ethyl Thiamin diphosphate | cytosol | 2.2.1.6 | (EQW00_RS01655 [WP_002456741.1] or HMPREF1386_RS04310) or (HMPREF1386_RS00990 and HMPREF1386_RS00995) or HMPREF1386_RS04590 or (HMPREF1386_RS10275 and HMPREF1386_RS10280) or (alsS [WP_001830666.1] or EQW00_RS04440 [WP_001830009.1]) or (EQW00_RS01655 [WP_002456741.1] or HMPREF1386_RS04310) | -
2-Acetolactate pyruvate-lyase (carboxylating) | (S)-2-Acetolactate + Thiamine diphosphate <=> Hydroxy ethyl Thiamin diphosphate + Pyruvate | cytosol | 2.2.1.6 | 1155131.3.2404_6.peg or 1155131.3.2405_7.peg | -
acetolactate synthase | H+ + 2 Pyruvate => (S)-2-Acetolactate + CO2 | cytosol | 2.2.1.6 | alsS [WP_001830666.1] or EQW00_RS04440 [WP_001830009.1] | -
(S)-2-Acetolactate isomerase | (S)-2-Acetolactate <=> 2-Oxo-3-hydroxyisovalerate | cytosol | 5.4.99.3, 1.1.1.86 | 1155131.3.2406.peg | -
ketol-acid reductoisomerase (2,3-dihydroxy-3-methylbutanoate) | (R)-2,3-Dihydroxy-3-methylbutanoate + NADP+ <=> 2-Oxo-3-hydroxyisovalerate + H+ + NADPH | cytosol | 1.1.1.86 | 1155131.3.2406.peg | -
ketol-acid reductoisomerase (2,3-dihydroxy-3-methylbutanoate) | (R)-2,3-Dihydroxy-3-methylbutanoate + NADP+ <=> (S)-2-Acetolactate + H+ + NADPH | cytosol | 1.1.1.86 | 1155131.3.2406.peg | -
Lipoamide synthase | S-Acetyldihydrolipoamide + Thiamine diphosphate => Hydroxy ethyl Thiamin diphosphate + lipoamide | cytosol | 1.2.4.1 | HMPREF1386_RS10275 and HMPREF1386_RS10280 | -
(S)-2-methylbutanoyl-CoA:oxygen 2,3-oxidoreductase | 2 2-methylbutanoyl-CoA(4-) + O2 => 2 2-methylcrotonoyl-CoA(4-) + 2 H2O | cytosol | 1.3.8.1 | HMPREF1386_RS05870 | -
acyl-CoA dehydrogenase (Isobutiryl-CoA) | 2 isobutyryl-CoA(4-) + O2 => 2 2-Methylprop-2-enoyl-CoA + 2 H2O | cytosol | 1.3.8.1 | HMPREF1386_RS05870 | -
(2S)-alpha-Leucine 2,3-aminomutase | L-leucine <=> (3R)-beta-Leucine | cytosol | - | HMPREF1386_RS10520 | -
dihydroxy-acid dehydratase (2,3-dihydroxy-3-methylbutanoate) | (R)-2,3-Dihydroxy-3-methylbutanoate => 3-methyl-2-oxobutanoate + H2O | cytosol | 4.2.1.9 | 1155131.3.2403.peg | -
3 hydroxyisobutyrate dehydrogenase | 3-hydroxy-2-methylpropanoate + NAD+ => 2-methyl-3-oxopropanoate + H+ + NADH | cytosol | 1.1.1.31 | HMPREF1386_RS03750 or EQW00_RS03020 [WP_002438397.1] or HMPREF1386_RS05565 | -
(2R,3S)-3-methylmalate:NAD+ oxidoreductase | D-erythro-3-Methylmalate + NAD+ => 2-Oxobutanoate + CO2 + NADH | cytosol | - | 1155131.3.2408.peg | -
3-isopropylmalate dehydrogenase (EC 1.1.1.85) | 3-Carboxy-2-hydroxy-4-methylpentanoate + NAD+ <=> 3-Carboxy-4-methyl-2-oxopentanoate + H+ + NADH | cytosol | 1.1.1.85 | 1155131.3.2408.peg | -
2-Oxo-4-methyl-3-carboxypentanoate decarboxylation | 3-Carboxy-4-methyl-2-oxopentanoate + H+ => 4-methyl-2-oxopentanoate + CO2 | cytosol | 1.1.1.85 | - | -
3-isopropylmalate dehydratase | 3-Carboxy-2-hydroxy-4-methylpentanoate <=> 2-Isopropylmaleate + H2O | cytosol | 4.2.1.33 | 1155131.3.2409_15.peg or 1155131.3.2410_16.peg | -
2-isopropylmalate hydratase | 2-Isopropylmaleate + H2O <=> 3-Carboxy-3-hydroxy-4-methylpentanoate | cytosol | 4.2.1.33 | 1155131.3.2409_15.peg or 1155131.3.2410_16.peg | -
2-Methylacetyl-CoA thiolase | 2-methylacetoacetyl-CoA(4-) + CoA => Acetyl-CoA + Propanoyl-CoA | cytosol | 2.3.1.16 | HMPREF1386_RS12350 or HMPREF1386_RS02555 | -
L-Valine carboxy-lyase | H+ + L-valine <=> CO2 + Isobutylamine | cytosol | - | EQW00_RS11505 [WP_001832221.1] or HMPREF1386_RS00460 | -

Genes: HMPREF1386_RS00985, WP_002484869.1, HMPREF1386_RS08150, HMPREF1386_RS08145, HMPREF1386_RS08140, 1155131.3.2407.peg, 1155131.3.2404_6.peg, 1155131.3.2405_7.peg, alsS, EQW00_RS04440, EQW00_RS01655, HMPREF1386_RS04310, HMPREF1386_RS00990, HMPREF1386_RS00995, HMPREF1386_RS04590, HMPREF1386_RS10275, HMPREF1386_RS10280, HMPREF1386_RS05870, 1155131.3.2406.peg, HMPREF1386_RS10520, 1155131.3.2403.peg, HMPREF1386_RS03750, EQW00_RS03020, HMPREF1386_RS05565, 1155131.3.39_18.peg, 1155131.3.2408.peg, 1155131.3.2409_15.peg, 1155131.3.2410_16.peg, HMPREF1386_RS12350, HMPREF1386_RS02555, EQW00_RS11505, HMPREF1386_RS00460